One subsystem of EMBL GEMs Clostridium disporicum 2789STDY5834856, a genome-scale metabolic model of Clostridium disporicum 2789STDY5834856: 4 reactions and 2 genes.
The model file names no subsystems; reactions are grouped by the subsystem or pathway that their identifiers have in BiGG, VMH, KEGG or MetaCyc, so a group may be only a fragment of its pathway.

1. Hydroxymethylpyrimidine kinase (CTP)
   4-Amino-5-hydroxymethyl-2-methylpyrimidine + CTP -> 4-Amino-2-methyl-5-phosphomethylpyrimidine + CDP + H+  (cytosol)
   Genes: WP_055263113.1

2. Hydroxymethylpyrimidine kinase (UTP)
   4-Amino-5-hydroxymethyl-2-methylpyrimidine + UTP -> 4-Amino-2-methyl-5-phosphomethylpyrimidine + H+ + UDP  (cytosol)
   Genes: WP_055263113.1

3. Hydroxymethylpyrimidine kinase (GTP)
   4-Amino-5-hydroxymethyl-2-methylpyrimidine + GTP -> 4-Amino-2-methyl-5-phosphomethylpyrimidine + GDP + H+  (cytosol)
   Genes: WP_055263113.1

4. 2C-methyl-D-erythritol 2,4 cyclodiphosphate dehydratase
   2-C-methyl-D-erythritol 2,4-cyclodiphosphate + H+ + Ferredoxin (reduced form 4:2) -> 1-hydroxy-2-methyl-2-(E)-butenyl 4-diphosphate + H2O + Ferredoxin (oxidized form 4:2)  (cytosol)
   Genes: WP_055263330.1

Subsystem: Vitamins and Cofactor Biosynthesis